Tyrosine metabolism - Bifidobacterium animalis subsp. lactis BB-12
KEGG pathway bbb00350
Organism: Bifidobacterium animalis subsp. lactis BB-12 (Prokaryotes > Bacteria > Actinomycetota > Bifidobacterium)
Genes are placed on KEGG's reference pathway by orthology. The organism may not use every step.
Class: Metabolism > Amino acid metabolism

Reactions:
* L-Tyrosine <=> 3-(4-Hydroxyphenyl)pyruvate. L-Tyrosine + 2-Oxoglutarate <=> 3-(4-Hydroxyphenyl)pyruvate + L-Glutamate (R00734, EC 2.6.1.1, 2.6.1.9). Catalysed by aspartate aminotransferase: BIF_01460; histidinol-phosphate aminotransferase: BIF_00143; aspartate aminotransferase: BIF_01444.
* 3,4-Dihydroxyphenylethyleneglycol <=> 3,4-Dihydroxymandelaldehyde. 3,4-Dihydroxyphenylethyleneglycol + NAD+ <=> 3,4-Dihydroxymandelaldehyde + NADH + H+ (R04880, EC 1.1.1.1). Catalysed by acetaldehyde dehydrogenase / alcohol dehydrogenase: adhE (BIF_02099).
